# De Novo Triacylglycerol Biosynthesis TG(20:0/i-21:0/a-15:0) (SMP0160027, PW161696)

Organism: Bos taurus
Category: Metabolite Pathway / Metabolic
Propagated by homology from SMP0034344

## Summary
A triglyceride (TG, triacylglycerol, TAG, or triacylglyceride) is an ester derived from glycerol and three fatty acids. Triglycerides are the main constituents of body fat in humans and other animals, as well as vegetable fat. They are also present in the blood to enable the bidirectional transference of adipose fat and blood glucose from the liver, and are a major component of human skin oils. (Wikipedia) De novo biosynthesis of triglycerides is also known as the phosphatidic acid pathway, and it is mainly associated with the liver and adipose tissue. All membrane-localized enzymes are coloured dark green in the image. First, dihydroxyacetone phosphate (or glycerone phosphate) from glycolysis is used by the cytosolic enzyme glycerol-3-phosphate dehydrogenase [NAD(+)] to synthesize sn-glycerol 3-phosphate. Second, the mitochondrial outer membrane enzyme glycerol-3-phosphate acyltransferase esterifies an acyl-group to the sn-1 position of sn-glycerol 3-phosphate to form 1-acyl-sn-glycerol 3-phosphate (lysophosphatidic acid or LPA). The next three steps are localized to the endoplasmic reticulum membrane. The enzyme 1-acyl-sn-glycerol-3-phosphate acyltransferase converts LPA into phosphatidic acid (1,2-diacyl-sn-glycerol 3-phosphate) by esterifying an acyl-group to the sn-2 position of the glycerol backbone. Next, magnesium-dependent phosphatidate phosphatase catalyzes the conversion of phosphatidic acid into diacylglycerol. Last, the enzyme diacylglycerol O-acyltransferase synthesizes triacylglycerol from diacylglycerol and a fatty acyl-CoA.

## Proteins
Glycerol-3-phosphate dehydrogenase [NAD(+)], cytoplasmic (GPD1, Q5EA88)

## Metabolites
Anteisopentadecanoyl-CoA; Coenzyme A; DG(20:0/i-21:0/0:0); Dihydroxyacetone phosphate; Eicosanoyl-CoA; Glycerol 3-phosphate; Hydrogen Ion; Isoheneicosanoyl-CoA; LysoPA(20:0/0:0); NAD; NADH; PA(20:0/i-21:0); Phosphate; TG(20:0/i-21:0/a-15:0); Water

## Reactions among these elements
1. Dihydroxyacetone phosphate + NADH => Glycerol 3-phosphate + NAD; enzyme: Glycerol-3-phosphate dehydrogenase [NAD(+)], cytoplasmic (GPD1)
2. Eicosanoyl-CoA + Glycerol 3-phosphate => Coenzyme A + LysoPA(20:0/0:0); enzyme: Glycerol-3-phosphate acyltransferase (GNPAT)
3. LysoPA(20:0/0:0) + Isoheneicosanoyl-CoA => Coenzyme A + PA(20:0/i-21:0); enzyme: 1-Acyl-sn-glycerol-3-phosphate acyltransferase (AGPAT1)
4. PA(20:0/i-21:0) + Water => DG(20:0/i-21:0/0:0) + Phosphate; enzyme: Phosphatidate phosphatase
5. DG(20:0/i-21:0/0:0) + Anteisopentadecanoyl-CoA => TG(20:0/i-21:0/a-15:0) + Coenzyme A; enzyme: Diacylglycerol O-acyltransferase

## References
PMID 16305752, PMID 16276094, PMID 11860120, PMID 19393038, PMID 11827942, PMID 12077321